allOutput (diCenzo-GC/S_meliloti_pSymA_swapping): One carbon pool by folate
Organism: an organism or community that the file does not name
9 reactions and 13 genes.
The model file names no subsystems; reactions are grouped by the subsystem or pathway that their identifiers have in BiGG, VMH, KEGG or MetaCyc, so a group may be only a fragment of its pathway.

- NADP + 5-Methyltetrahydrofolate <-> NADPH + 5-10-Methylenetetrahydrofolate + H+ in the cytosol. 5-methyltetrahydrofolate:NADP+ oxidoreductase (EC 1.5.1.20), encoded by (smc01843 or smc04340) or ((smc01843 or smc04340)).
- NADP + 5-10-Methylenetetrahydrofolate <-> NADPH + 5-10-Methenyltetrahydrofolate in the cytosol. 5,10-methylenetetrahydrofolate:NADP+ oxidoreductase (EC 1.5.1.5), encoded by ((smc03059 or smc02604) and (smc03059 or smc02604)) or (((smc03059 or smc02604) and (smc03059 or smc02604))).
- H2O + 5-10-Methenyltetrahydrofolate <-> H+ + 10-Formyltetrahydrofolate in the cytosol. 5,10-Methenyltetrahydrofolate 5-hydrolase(decyclizing) (EC 3.5.4.9), encoded by (((smc03059 or smc02604) and (smc03059 or smc02604)) or smc02728) or ((((smc03059 or smc02604) and (smc03059 or smc02604)) or smc02728)).
- Tetrahydrofolate + ATP + Formate <-> Phosphate + ADP + 10-Formyltetrahydrofolate in the cytosol. Formate:tetrahydrofolate ligase (ADP-forming) (EC 6.3.4.3), encoded by smc02728 or (smc02728).
- 10-Formyltetrahydrofolate + L-Methionyl-tRNA -> Tetrahydrofolate + N-Formylmethionyl-tRNA in the cytosol. L-Methionyl-tRNA formyltransferase (EC 2.1.2.9), encoded by smc01100 or smc01100.
- NADP + Tetrahydrofolate <-> NADPH + H+ + Dihydrofolate in the cytosol. 5,6,7,8-Tetrahydrofolate:NADP+ oxidoreductase (EC 1.5.1.3), encoded by ((Annotated_BL225C.CDS.11735 or smc04173 or smc01442 or smc02439) or smc00603) or (((smc04173 or smc01442 or smc02439) or smc00603)).
- NADP + Dihydrofolate <-> NADPH + Folate + H+ in the cytosol. Dihydrofolate:NADP+ oxidoreductase (EC 1.5.1.3), encoded by ((Annotated_BL225C.CDS.11735 or smc04173 or smc01442 or smc02439) or smc00603) or (((smc04173 or smc01442 or smc02439) or smc00603)).
- NAD + 5-Methyltetrahydrofolate <-> NADH + 5-10-Methylenetetrahydrofolate + H+ in the cytosol. 5-methyltetrahydrofolate:NAD+ oxidoreductase (EC 1.5.1.20), encoded by (smc01843 or smc04340) or ((smc01843 or smc04340)).
- ATP + 5-Formyltetrahydrofolate -> Phosphate + ADP + 5-10-Methenyltetrahydrofolate in the cytosol. 5-Formyltetrahydrofolate cyclo-ligase (ADP-forming) (EC 6.3.3.2), encoded by (smc03974 or smc02594) or ((smc03974 or smc02594)).

Genes: Annotated_BL225C.CDS.11735, smc04173, smc01442, smc02439, smc00603, smc02728, smc03059, smc02604, smc01843, smc04340, smc03974, smc02594, smc01100